Ascorbate and aldarate metabolism - Mycobacterium tuberculosis HKBS1
KEGG pathway mtq00053
Organism: Mycobacterium tuberculosis HKBS1 (Prokaryotes > Bacteria > Actinomycetota > Mycobacterium)
The steps and any description are KEGG's general ones. This genome's genes are matched to them by orthology.
Class: Metabolism > Carbohydrate metabolism

## Reactions
  UDP-glucose => UDP-glucuronate. UDP-glucose + H2O + 2 NAD+ <=> UDP-glucuronate + 2 NADH + 2 H+ (R00286, EC 1.1.1.22). Catalysed by UDPglucose 6-dehydrogenase: udgA (HKBS1_0339).
  D-Glucuronolactone <=> D-Glucarate. D-Glucuronolactone + NAD+ + 2 H2O <=> D-Glucarate + NADH + H+ (R02957, EC 1.2.1.3). Catalysed by aldehyde dehydrogenase (NAD+): HKBS1_0158, HKBS1_0239, aldA (HKBS1_0807).
  2,5-Dioxopentanoate <=> 2-Oxoglutarate. 2,5-Dioxopentanoate + NADP+ + H2O <=> 2-Oxoglutarate + NADPH + H+ (R00264, EC 1.2.1.3). Catalysed by aldehyde dehydrogenase (NAD+): HKBS1_0158, HKBS1_0239, aldA.
